GCA_900200035.1 (dienerlab/2026_strain_course): L-valine biosynthesis
Organism: an organism or community that the file does not name
21 reactions and 15 genes.

- 2-Oxoglutarate + L-Leucine <-> L-Glutamate + 4MOP in the cytosol. L-Leucine:2-oxoglutarate aminotransferase (EC 2.6.1.6, 2.6.1.42), encoded by FZTC01000007_1_6 or FZTC01000009_1_54 or FZTC01000015_1_898.
- 2-Oxoglutarate + L-Valine <-> L-Glutamate + 3-Methyl-2-oxobutanoate in the cytosol. L-Valine:2-oxoglutarate aminotransferase (EC 2.6.1.6, 2.6.1.42), encoded by FZTC01000007_1_6 or FZTC01000009_1_54 or FZTC01000015_1_898.
- 2-Oxoglutarate + L-Isoleucine <-> L-Glutamate + 3MOP in the cytosol. L-Isoleucine:2-oxoglutarate aminotransferase (EC 2.6.1.6, 2.6.1.42), encoded by FZTC01000007_1_6 or FZTC01000009_1_54 or FZTC01000015_1_898.
- NADP + (2R)-2,3-dihydroxy-3-methylbutanoate <-> H+ + NADPH + (2S)-2-hydroxy-2-methyl-3-oxobutanoate in the cytosol. (R)-2,3-Dihydroxy-3-methylbutanoate:NADP+ oxidoreductase (isomerizing) (EC 1.1.1.86), encoded by FZTC01000007_1_10.
- TPP + (2S)-2-hydroxy-2-methyl-3-oxobutanoate <-> Pyruvate + 2-Hydroxyethyl-ThPP in the cytosol. (S)-2-Acetolactate pyruvate-lyase (carboxylating) (EC 2.2.1.6), encoded by (FZTC01000003_1_12 or FZTC01000007_1_4 or FZTC01000014_1_234 or FZTC01000015_1_320 or FZTC01000015_1_840 or FZTC01000019_1_692) and FZTC01000014_1_235.
- H+ + 2 Pyruvate -> CO2 + ALCTT in the cytosol. pyruvate:pyruvate acetaldehydetransferase (decarboxylating) (EC 2.2.1.6), encoded by (FZTC01000003_1_12 or FZTC01000007_1_4 or FZTC01000014_1_234 or FZTC01000015_1_320 or FZTC01000015_1_840 or FZTC01000019_1_692) and FZTC01000014_1_235.
- ALCTT + TPP <-> Pyruvate + 2-Hydroxyethyl-ThPP in the cytosol. 2-Acetolactate pyruvate-lyase (carboxylating) (EC 2.2.1.6), encoded by (FZTC01000003_1_12 or FZTC01000007_1_4 or FZTC01000014_1_234 or FZTC01000015_1_320 or FZTC01000015_1_840 or FZTC01000019_1_692) and FZTC01000014_1_235.
- H+ + Pyruvate + TPP -> CO2 + 2-Hydroxyethyl-ThPP in the cytosol. pyruvate:thiamin diphosphate acetaldehydetransferase (decarboxylating) (EC 1.2.4.1), encoded by (FZTC01000003_1_12 or FZTC01000007_1_4 or FZTC01000014_1_234 or FZTC01000015_1_320 or FZTC01000015_1_840 or FZTC01000019_1_692) and (FZTC01000014_1_235 or FZTC01000019_1_315) and FZTC01000019_1_314.
- 2-Hydroxyethyl-ThPP + 2-Oxobutyrate <-> TPP + 2-Aceto-2-hydroxybutanoate in the cytosol. (S)-2-Aceto-2-hydroxybutanoate pyruvate-lyase (carboxylating) (EC 2.2.1.6), encoded by (FZTC01000003_1_12 or FZTC01000007_1_4 or FZTC01000014_1_234 or FZTC01000015_1_320 or FZTC01000015_1_840 or FZTC01000019_1_692) and FZTC01000014_1_235.
- 2-Aceto-2-hydroxybutanoate <-> (R)-3-Hydroxy-3-methyl-2-oxopentanoate in the cytosol. (S)-2-Aceto-2-hydroxybutanoate:NADP+ oxidoreductase (isomerizing) (EC 1.1.1.86), encoded by FZTC01000007_1_10.
- NADP + 2,3-Dihydroxy-3-methylvalerate <-> H+ + NADPH + (R)-3-Hydroxy-3-methyl-2-oxopentanoate in the cytosol. (R)-2,3-Dihydroxy-3-methylpentanoate:NADP+ oxidoreductase (isomerizing) (EC 1.1.1.86), encoded by FZTC01000007_1_10.
- H+ + NADPH + 2-Aceto-2-hydroxybutanoate <-> NADP + 2,3-Dihydroxy-3-methylvalerate in the cytosol. ketol-acid reductoisomerase (2-Acetolactate) (EC 1.1.1.86), encoded by FZTC01000007_1_10.
- 2,3-Dihydroxy-3-methylvalerate -> H2O + 3MOP in the cytosol. (R)-2,3-Dihydroxy-3-methylpentanoate hydro-lyase (EC 4.2.1.9), encoded by FZTC01000007_1_7 or FZTC01000020_1_155.
- 2,3-Dihydroxy-3-methylvalerate -> H2O + (R)-2-Oxo-3-methylpentanoate in the cytosol. dihydroxy-acid dehydratase (2,3-dihydroxy-3-methylpentanoate) (EC 4.2.1.9), encoded by FZTC01000007_1_7 or FZTC01000020_1_155.
- H+ + Pyruvate + 2-Oxobutyrate -> CO2 + 2-Aceto-2-hydroxybutanoate in the cytosol. pyruvate:2-oxobutanoate acetaldehydetransferase (decarboxylating) (EC 2.2.1.6), encoded by (FZTC01000003_1_12 or FZTC01000007_1_4 or FZTC01000014_1_234 or FZTC01000015_1_320 or FZTC01000015_1_840 or FZTC01000019_1_692) and FZTC01000014_1_235.
- H+ + 2 Pyruvate -> CO2 + (2S)-2-hydroxy-2-methyl-3-oxobutanoate in the cytosol. pyruvate:pyruvate acetaldehydetransferase (decarboxylating) (EC 2.2.1.6), encoded by (FZTC01000003_1_12 or FZTC01000007_1_4 or FZTC01000014_1_234 or FZTC01000015_1_320 or FZTC01000015_1_840 or FZTC01000019_1_692) and FZTC01000014_1_235.
- (2S)-2-hydroxy-2-methyl-3-oxobutanoate <-> 2-Oxo-3-hydroxyisovalerate in the cytosol. (S)-2-Acetolactate methylmutase (EC 1.1.1.86), encoded by FZTC01000007_1_10.
- NADP + 2,3-Dihydroxy-isovalerate <-> H+ + NADPH + 2-Oxo-3-hydroxyisovalerate in the cytosol. (R)-2,3-Dihydroxy-3-methylbutanoate:NADP+ oxidoreductase (isomerizing) (EC 1.1.1.86), encoded by FZTC01000007_1_10.
- H+ + ALCTT + NADPH -> NADP + 2,3-Dihydroxy-isovalerate in the cytosol. 2,3-Dihydroxy-3-methylbutanoate:NADP+ oxidoreductase (isomerizing) (EC 1.1.1.86), encoded by FZTC01000007_1_10.
- 2,3-Dihydroxy-isovalerate -> H2O + 3-Methyl-2-oxobutanoate in the cytosol. 2,3-Dihydroxy-3-methylbutanoate hydro-lyase (EC 4.2.1.9), encoded by FZTC01000007_1_7 or FZTC01000020_1_155.
- (2R)-2,3-dihydroxy-3-methylbutanoate -> H2O + 3-Methyl-2-oxobutanoate in the cytosol. (R)-2,3-Dihydroxy-3-methylbutanoate hydro-lyase (EC 4.2.1.9), encoded by FZTC01000007_1_7 or FZTC01000020_1_155.

Genes: FZTC01000003_1_12, FZTC01000007_1_4, FZTC01000014_1_234, FZTC01000015_1_320, FZTC01000015_1_840, FZTC01000019_1_692, FZTC01000014_1_235, FZTC01000019_1_315, FZTC01000019_1_314, FZTC01000007_1_6, FZTC01000009_1_54, FZTC01000015_1_898, FZTC01000007_1_7, FZTC01000020_1_155, FZTC01000007_1_10